One subsystem of The Consensus Genome-Scale Metabolic Model of Yeast (hongzhonglu/digital_cell_course), a genome-scale metabolic model of Saccharomyces cerevisiae S288C: 24 reactions and 25 genes.

1. alanyl-tRNA synthetase, EC 6.1.1.7
   ATP + L-alanine + tRNA(Ala) => Ala-tRNA(Ala) + AMP + diphosphate  (cytoplasm)
   Genes: ALA1
   Evidence: PMID 7761427

2. arginyl-tRNA synthetase, EC 6.1.1.19
   ATP + L-arginine + tRNA(Arg) => AMP + Arg-tRNA(Arg) + diphosphate  (cytoplasm)
   Genes: YDR341C

3. Asparaginyl-tRNA synthetase, EC 6.1.1.22
   ATP + L-asparagine + tRNA(Asn) => AMP + Asn-tRNA(Asn) + diphosphate  (cytoplasm)
   Genes: DED81
   Evidence: PMID 9605503

4. Aspartyl-tRNA synthetase, EC 6.1.1.12
   ATP + L-aspartate + tRNA(Asp) => AMP + Asp-tRNA(Asp) + diphosphate  (cytoplasm)
   Genes: DPS1
   Evidence: PMID 3902099

5. Aspartyl-tRNA synthetase, EC 6.1.1.12
   ATP + L-aspartate + tRNA(Asp) => AMP + Asp-tRNA(Asp) + diphosphate  (mitochondrion)
   Genes: MSD1
   Evidence: PMID 2668951

6. cysteinyl-tRNA synthetase, EC 6.1.1.16
   ATP + L-cysteine + tRNA(Cys) => AMP + Cys-tRNA(Cys) + diphosphate  (cytoplasm)
   Genes: CRS1
   Evidence: PMID 9523015

7. glutaminyl-tRNA synthetase, EC 6.1.1.18
   ATP + L-glutamine + tRNA(Gln) => AMP + diphosphate + Gln-tRNA(Gln)  (cytoplasm)
   Genes: GLN4
   Evidence: PMID 2991203

8. glutamyl-tRNA synthetase, EC 6.1.1.17
   ATP + L-glutamate + tRNA(Glu) => AMP + diphosphate + Glu-tRNA(Glu)  (cytoplasm)
   Genes: GUS1

9. glycyl-tRNA synthetase, EC 6.1.1.14
   ATP + L-glycine + tRNA(Gly) => AMP + diphosphate + Gly-tRNA(Gly)  (cytoplasm)
   Genes: GRS1 or GRS2
   Evidence: PMID 10874035

10. histidyl-tRNA synthetase, EC 6.1.1.21
   ATP + L-histidine + tRNA(His) => AMP + diphosphate + His-tRNA(His)  (cytoplasm)
   Genes: HTS1
   Evidence: PMID 1459448

11. histidyl-tRNA synthetase, EC 6.1.1.21
   ATP + L-histidine + tRNA(His) => AMP + diphosphate + His-tRNA(His)  (mitochondrion)
   Genes: HTS1
   Evidence: PMID 1459448

12. isoleucyl-tRNA synthetase, EC 6.1.1.5
   ATP + L-isoleucine + tRNA(Ile) => AMP + diphosphate + Ile-tRNA(Ile)  (cytoplasm)
   Genes: ILS1
   Evidence: PMID 7619074

13. leucyl-tRNA synthetase, EC 6.1.1.4
   ATP + L-leucine + tRNA(Leu) => AMP + diphosphate + Leu-tRNA(Leu)  (cytoplasm)
   Genes: CDC60
   Evidence: PMID 9742237

14. lysyl-tRNA synthetase, EC 6.1.1.6
   ATP + L-lysine + tRNA(Lys) => AMP + diphosphate + Lys-tRNA(Lys)  (cytoplasm)
   Genes: KRS1
   Evidence: PMID 2903861

15. methionyl-tRNA synthetase, EC 6.1.1.10
   ATP + L-methionine + tRNA(Met) => AMP + diphosphate + Met-tRNA(Met)  (cytoplasm)
   Genes: MES1
   Evidence: PMID 6304034

16. methionyl-tRNA synthetase, EC 6.1.1.10
   ATP + L-methionine + tRNA(Met) => AMP + diphosphate + Met-tRNA(Met)  (mitochondrion)
   Genes: MSM1
   Evidence: PMID 2645139

17. phenylalanyl-tRNA synthetase, EC 6.1.1.20
   ATP + L-phenylalanine + tRNA(Phe) => AMP + diphosphate + Phe-tRNA(Phe)  (cytoplasm)
   Genes: FRS2 and FRS1
   Evidence: PMID 3049607

18. prolyl-tRNA synthetase, EC 6.1.1.15
   ATP + L-proline + tRNA(Pro) => AMP + diphosphate + Pro-tRNA(Pro)  (cytoplasm)
   Genes: YHR020W
   Note: model.S(601,719) curated (PR #222)

19. seryl-tRNA synthetase, EC 6.1.1.11
   ATP + L-serine + tRNA(Ser) => AMP + diphosphate + Ser-tRNA(Ser)  (cytoplasm)
   Genes: SES1 or DIA4
   Evidence: PMID 3031581

20. threonyl-tRNA synthetase, EC 6.1.1.3
   ATP + L-threonine + tRNA(Thr) => AMP + diphosphate + Thr-tRNA(Thr)  (cytoplasm)
   Genes: THS1
   Evidence: PMID 2995918

21. tryptophanyl-tRNA synthetase, EC 6.1.1.2
   ATP + L-tryptophan + tRNA(Trp) => AMP + diphosphate + Trp-tRNA(Trp)  (cytoplasm)
   Genes: WRS1
   Evidence: PMID 9046085

22. tyrosyl-tRNA synthetase, EC 6.1.1.1
   ATP + L-tyrosine + tRNA(Tyr) => AMP + diphosphate + Tyr-tRNA(Tyr)  (cytoplasm)
   Genes: TYS1
   Evidence: PMID 8509419

23. valyl-tRNA synthetase, EC 6.1.1.9
   ATP + L-valine + tRNA(Val) => AMP + diphosphate + Val-tRNA(Val)  (cytoplasm)
   Genes: VAS1
   Evidence: PMID 3294828

24. valyl-tRNA synthetase, EC 6.1.1.9
   ATP + L-valine + tRNA(Val) => AMP + diphosphate + Val-tRNA(Val)  (mitochondrion)
   Genes: VAS1
   Evidence: PMID 3294828

Genes: ALA1, YDR341C, DED81, DPS1, MSD1, CRS1, GLN4, GUS1, GRS1, GRS2, HTS1, ILS1, CDC60, KRS1, MES1, MSM1, FRS2, FRS1, YHR020W, SES1, DIA4, THS1, WRS1, TYS1, VAS1

Subsystem: tRNA metabolism